One subsystem of AGORA2 Rhodococcus equi ATCC 33707, a genome-scale metabolic model of Rhodococcus equi ATCC 33707, version 2.01: 7 reactions and 10 genes.

1. protocatechuate 3,4-dioxygenase, EC 1.13.11.3
   Protocatechuate + O2 => 3-Carboxy-cis,cis-muconate + 2 proton  (cytosol)
   Genes: ((g.26854.CDS.3078)) or ((g.26854.CDS.3421))

2. 2-Carboxy-2,5-dihydro-5-oxofuran-2-acetate lyase (decyclizing), EC 5.5.1.2
   2-Carboxy-2,5-dihydro-5-oxofuran-2-acetate <=> 3-Carboxy-cis,cis-muconate + proton  (cytosol)
   Genes: g.26854.CDS.2980

3. 3-oxoadipyl-CoA thiolase, EC 2.3.1.174
   Coenzyme A + 3-Oxoadipyl-CoA => Acetyl-CoA + Succinyl-CoA  (cytosol)

4. 1,2-dihydrodihydroxybenzoate dehydrogenase, EC 1.3.1.25
   cis-1,2-dihydroxycyclohexa-3,5-diene-1-carboxylate + Nicotinamide adenine dinucleotide => Catechol + Carbon dioxide + proton + Nicotinamide adenine dinucleotide - reduced  (cytosol)
   Genes: g.26854.CDS.2235

5. catechol 1,2-dioxygenase, EC 1.13.11.1
   Catechol + O2 => cis,cis-Muconate + proton  (cytosol)
   Genes: ((g.26854.CDS.289)) or ((g.26854.CDS.289))

6. 4-carboxymuconolactone decarboxylase, EC 4.1.1.44
   2-Carboxy-2,5-dihydro-5-oxofuran-2-acetate + proton => 5-Oxo-4,5-dihydrofuran-2-acetate + Carbon dioxide  (cytosol)
   Genes: g.26854.CDS.3439 or g.26854.CDS.4541

7. 3-oxoadipate enol-lactone hydrolase, EC 3.1.1.24
   5-Oxo-4,5-dihydrofuran-2-acetate + Water => 3-Oxoadipate + proton  (cytosol)
   Genes: g.26854.CDS.114 or g.26854.CDS.2356 or g.26854.CDS.2802

Subsystem: Benzoate degradation